De Novo Triacylglycerol Biosynthesis TG(i-21:0/14:0/i-16:0) (SMP0111325, PW112368)

Organism: Bos taurus
Category: Metabolite Pathway / Metabolic
Propagated by homology from SMP0040817

Description
A triglyceride (TG, triacylglycerol, TAG, or triacylglyceride) is an ester derived from glycerol and three fatty acids. Triglycerides are the main constituents of body fat in humans and other animals, as well as vegetable fat. They are also present in the blood to enable the bidirectional transference of adipose fat and blood glucose from the liver, and are a major component of human skin oils (Wikipedia). De novo biosynthesis of triglycerides is also known as the phosphatidic acid pathway, and it is mainly associated with the liver and adipose tissue. All membrane-localized enzymes are coloured dark green in the image. First, dihydroxyacetone phosphate (or glycerone phosphate) from glycolysis is used by the cytosolic enzyme glycerol-3-phosphate dehydrogenase [NAD(+)] to synthesize sn-glycerol 3-phosphate. Second, the mitochondrial outer membrane enzyme glycerol-3-phosphate acyltransferase esterifies an acyl-group to the sn-1 position of sn-glycerol 3-phosphate to form 1-acyl-sn-glycerol 3-phosphate (lysophosphatidic acid or LPA). The next three steps are localized to the endoplasmic reticulum membrane. The enzyme 1-acyl-sn-glycerol-3-phosphate acyltransferase converts LPA into phosphatidic acid (1,2-diacyl-sn-glycerol 3-phosphate) by esterifying an acyl-group to the sn-2 position of the glycerol backbone. Next, magnesium-dependent phosphatidate phosphatase catalyzes the conversion of phosphatidic acid into diacylglycerol. Last, the enzyme diacylglycerol O-acyltransferase synthesizes triacylglycerol from diacylglycerol and a fatty acyl-CoA.

Reactions and transport
1. NADH + Dihydroxyacetone phosphate + Hydrogen Ion => NAD + Glycerol 3-phosphate; catalyst: Glycerol-3-phosphate dehydrogenase [NAD(+)], cytoplasmic (GPD1)
2. Isoheneicosanoyl-CoA + Glycerol 3-phosphate => Coenzyme A + LPA(i-21:0/0:0); catalyst: Dihydroxyacetone phosphate acyltransferase (GNPAT)
3. Transport: LPA(i-21:0/0:0) [Mitochondrial Outer Membrane] => LPA(i-21:0/0:0) [Endoplasmic Reticulum Membrane]
4. LPA(i-21:0/0:0) + Tetradecanoyl-CoA => Coenzyme A + PA(i-21:0/14:0); catalyst: 1-acyl-sn-glycerol-3-phosphate acyltransferase alpha (AGPAT1)
5. Water + PA(i-21:0/14:0) => DG(i-21:0/14:0/0:0) + Phosphate; catalyst: Lipin 1 (LPIN1)
6. DG(i-21:0/14:0/0:0) + Isohexadecanoyl-CoA => Coenzyme A + TG(i-21:0/14:0/i-16:0); catalyst: Diacylglycerol O-acyltransferase 1 (DGAT1)

Linked pathways
Glycolysis via Dihydroxyacetone phosphate

Proteins
Glycerol-3-phosphate dehydrogenase [NAD(+)], cytoplasmic (GPD1, Q5EA88); Dihydroxyacetone phosphate acyltransferase (GNPAT, A4IF87); Lipin 1 (LPIN1, E1BPE8); Diacylglycerol O-acyltransferase 1 (DGAT1, Q8MK44); 1-acyl-sn-glycerol-3-phosphate acyltransferase alpha (AGPAT1, Q95JH2)

Metabolites
Coenzyme A; DG(i-21:0/14:0/0:0); Dihydroxyacetone phosphate; Glycerol 3-phosphate; Hydrogen Ion; Isoheneicosanoyl-CoA; Isohexadecanoyl-CoA; LPA(i-21:0/0:0); NAD; NADH; PA(i-21:0/14:0); Phosphate; TG(i-21:0/14:0/i-16:0); Tetradecanoyl-CoA; Water

References
PMID 8944226, PMID 16305752, PMID 11860120, PMID 19393038, PMID 11827942, PMID 12077321